AGORA2 Escherichia coli HM46: Purine catabolism
Organism: Escherichia coli HM46
17 reactions and 23 genes.

- 5-amino-1-(5-phospho-D-ribosyl)imidazole-4-carboxylate + H+ => 5-amino-1-(5-phospho-D-ribosyl)imidazole + CO2 in the cytosol. 5aizc decarboxylase (EC 4.1.1.21), encoded by (HM46_RS16475 and HM46_RS16480) or HM46_RS16480 or HM46_RS16475.
- 5-Hydroxyisourate + H2O <=> 5-Hydroxy-2-oxo-4-ureido-2,5-dihydro-1H-imidazole-5-carboxylate + H+ in the cytosol. 5-Hydroxyisourate amidohydrolase, encoded by HM46_RS07865 or WP_000126523.1.
- Adenosine + H2O + H+ => Inosine + Ammonium in the cytosol. Adenosine Deaminase (EC 3.5.4.4), encoded by HM46_RS10585 or WP_000567521.1.
- Inosine + phosphate <=> Hypoxanthine + alpha-D-Ribose 1-phosphate in the cytosol. Purine-Nucleoside Phosphorylase (Inosine) (EC 2.4.2.1, 2.4.2.15), encoded by HM46_RS01190 or WP_000224877.1.
- Deoxyinosine + phosphate <=> 2-Deoxy-D-ribose 1-phosphate + Hypoxanthine in the cytosol. Purine-Nucleoside Phosphorylase (Deoxyinosine) (EC 2.4.2.1, 2.4.2.4), encoded by HM46_RS01190 or WP_000224877.1.
- 2-deoxyadenosine + phosphate <=> 2-Deoxy-D-ribose 1-phosphate + Adenine in the cytosol. Purine-Nucleoside Phosphorylase (Deoxyadenosine) (EC 2.4.2.1), encoded by HM46_RS01190 or WP_000224877.1.
- Deoxyguanosine + phosphate <=> 2-Deoxy-D-ribose 1-phosphate + Guanine in the cytosol. Purine-Nucleoside Phosphorylase (Deoxyguanosine) (EC 2.4.2.1, 2.4.2.4), encoded by HM46_RS01190 or WP_000224877.1.
- Guanine + H2O + H+ => Ammonium + Xanthine in the cytosol. Guanine Deaminase (EC 3.5.4.3), encoded by (HM46_RS03840 or WP_001604802.1) or (HM46_RS10585 or WP_000567521.1).
- Diphosphate + Xanthosine 5-phosphate <=> 5-Phospho-alpha-D-ribose 1-diphosphate + Xanthine in the cytosol. Xanthine phosphoribosyltransferase, reversible (EC 2.4.2.22, 2.4.2.8), encoded by HM46_RS00400 or HM46_RS06090 or WP_001291990.1.
- H2O + NAD+ + Xanthine => H+ + NADH + Urate in the cytosol. Xanthine:NAD+ Oxidoreductase (EC 1.17.1.4), encoded by HM46_RS06220 or (HM46_RS03755 and HM46_RS03760 and HM46_RS03750).
- Guanosine + phosphate <=> Guanine + alpha-D-Ribose 1-phosphate in the cytosol. Purine-Nucleoside Phosphorylase (Guanosine) (EC 2.4.2.1, 2.4.2.15), encoded by HM46_RS01190 or WP_000224877.1.
- Nebularine + phosphate <=> Purine + alpha-D-Ribose 1-phosphate in the cytosol. Purine nucleoside:orthophosphate ribosyltransferase, encoded by WP_000224877.1.
- Adenosine + H2O => Adenine + D-ribose in the cytosol. adenosine hydrolase (EC 3.2.2.8), encoded by HM46_RS00900 or HM46_RS16715.
- Allantoin + H2O => allantoate + H+ in the cytosol. allantoinase (EC 3.5.2.5), encoded by HM46_RS16530.
- H2O + IMP => Inosine + phosphate in the cytosol. 5-Nucleotidase (IMP) (EC 3.1.3.5, 3.1.3.99), encoded by HM46_RS07240.
- NAD+ + (-)-Ureidoglycolate => H+ + NADH + Oxalureate in the cytosol. ureidoglycolate dehydrogenase (EC 1.1.1.154), encoded by (HM46_RS16505 or WP_000703887.1) or (WP_000703887.1 or HM46_RS16505).
- NADP+ + (-)-Ureidoglycolate <=> H+ + NADPH + Oxalureate in the cytosol. (S)-urdglyc[c]:nad[c]P+ oxidoreductase (EC 1.1.1.154), encoded by (HM46_RS16505 or WP_000703887.1) or (HM46_RS16505 or WP_000703887.1).